Gut microbiome atlas model msp_0021: Reactions with no subsystem (part 2 of 3)
Organism: Bacteroides xylanisolvens (metagenomic species pangenome msp_0021)
620 reactions.

204. uroporphyrinogen methyltransferase (rxn09557), EC 2.1.1.107
   2 S-Adenosyl-L-methionine + UroporphyrinogenIII <=> 2 S-Adenosyl-homocysteine + 4 H+ + Sirohydrochlorin  (cytosol)

205. S-adenosyl-L-methionine:dTDP-3-amino-3,4,6-trideoxy-D-glucoseN-methyltransferase (dTDP-D-desosamine-forming) (rxn14328), EC 2.1.1.-
   2 S-Adenosyl-L-methionine + dTDP-3-amino-3,4,6-trideoxy-D-glucose <=> 2 S-Adenosyl-homocysteine + dTDP-alpha-D-desosamine  (cytosol)

206. sirohydrochlorin ferrochelatase (rxn12221)
   Fe2+ + Sirohydrochlorin <=> 2 H+ + Siroheme  (cytosol)

207. CDP-diacylglycerol synthetase (n-C18:1) (rxn08312), EC 2.7.7.41
   CTP + 1,2-dioctadec-11-enoyl-sn-glycerol 3-phosphate <=> PPi + CDP-1,2-dioctadec-11-enoylglycerol  (cytosol)

208. Phosphatidylglycerol synthase (n-C18:1) (rxn09114), EC 2.7.8.5
   Glycerol-3-phosphate + CDP-1,2-dioctadec-11-enoylglycerol <=> CMP + Phosphatidylglycerophosphate dioctadec-11-enoyl  (cytosol)

209. phosphatidylglycerol phosphate phosphatase (n-C18:1) (rxn09107), EC 3.1.3.27
   H2O + Phosphatidylglycerophosphate dioctadec-11-enoyl => Phosphate + H+ + Phosphatidylglycerol dioctadec-11-enoyl  (cytosol)

210. cyclopropane fatty acid synthase (Phosphatidylglycerol, n-C18:0) (rxn08209), EC 2.1.1.79
   2 S-Adenosyl-L-methionine + Phosphatidylglycerol dioctadec-11-enoyl => 2 S-Adenosyl-homocysteine + 2 H+ + cyclopropane phosphatidylglycerol dioctadec-11,12-cyclo-anoyl  (cytosol)

211. ribonucleoside-triphosphate reductase (CTP) (flavodoxin) (rxn09237)
   CTP + flavodoxin (reduced) <=> H2O + dCTP + flavodoxin (oxidized)  (cytosol)

212. flavodoxin reductase (NADPH) (rxn08519), EC 1.18.1.2
   NADPH + H+ + flavodoxin (oxidized) <=> NADP + flavodoxin (reduced)  (cytosol)

213. ribonucleoside-triphosphate reductase (ATP) (flavodoxin) (rxn09235)
   ATP + flavodoxin (reduced) <=> H2O + dATP + flavodoxin (oxidized)  (cytosol)

214. mevalonate kinase (ctp) (rxn09616), EC 2.7.1.36
   CTP + Mevalonic acid => CDP + 5-phosphomevalonate  (cytosol)

215. phosphopantothenate-cysteine ligase (rxn10003), EC 6.3.2.5
   CTP + L-Cysteine + 4-phosphopantothenate => Phosphate + H+ + CDP + (R)-4'-Phosphopantothenoyl-L-cysteine  (cytosol)

216. D-xylulose-5-phosphate:thiamin diphosphate (rxn04676), EC 2.2.1.1, 2.2.1.3
   TPP + D-Xylulose5-phosphate <=> Glyceraldehyde3-phosphate + 2-(1,2-Dihydroxyethyl)-TPP  (cytosol)

217. D-Sedoheptulose-7-phosphate:thiamin diphosphate (rxn04678), EC 2.2.1.1
   TPP + Sedoheptulose7-phosphate <=> ribose-5-phosphate + 2-(1,2-Dihydroxyethyl)-TPP  (cytosol)

218. thiamin diphosphatase, extracellular (rxn09632), EC 3.1.3.2
   2 H2O + TPP => 2 Phosphate + 2 H+ + Thiamin  (cytosol)

219. Acetyl-CoA:glycine C-acetyltransferase (rxn00273), EC 2.3.1.29
   CoA + 2-Amino-acetoacetate => Acetyl-CoA + Glycine  (cytosol)

220. Glycodeoxycholate amidohydrolase (rxn03094), EC 3.5.1.24
   H2O + Glycodeoxycholate <=> Glycine + Deoxycholate  (cytosol)

221. thiazole phosphate synthesis (xylulose 5-phosphate), yeast-specific (rxn09631)
   Glycine + H+ + L-Cysteine + D-Xylulose5-phosphate + O-Acetyl-L-homoserine => 3 H2O + CO2 + NH3 + Pyruvate + Acetate + GABA + 4-Methyl-5--2-phosphoethyl-thiazole  (cytosol)

222. Taurodeoxycholate amidohydrolase (rxn03095), EC 3.5.1.24
   H2O + Taurodeoxycholate <=> Taurine + Deoxycholate  (cytosol)

223. trans-1,2-dihydrobenzene-1,2-diol:NADP+ oxidoreductase (rxn00585), EC 1.3.1.20
   NADP + trans-1,2-Dihydrobenzene-1,2-diol => NADPH + H+ + Catechol  (cytosol)

224. Glycerophosphodiester glycerophosphohydrolase (rxn00622), EC 3.1.4.46
   H2O + Glycerophosphodiester => Alcohol + Glycerol-3-phosphate  (cytosol)

225. thiol-containing-reductant:hydroperoxide oxidoreductase (rxn12013), EC 1.11.1.15
   H2O + Alcohol + R-S-S-R => 2 RSH + ROOH  (cytosol)

226. thiol-containing-reductant:hydroperoxide oxidoreductase (rxn07199), EC 1.11.1.15
   2 RSH + ROOH <=> H2O + ROH + R-S-S-R  (cytosol)

227. glycerol-3-phosphate acyltransferase (C12:0) (rxn08546), EC 2.3.1.15
   Glycerol-3-phosphate + Dodecanoyl-ACP => ACP + 1-dodecanoyl-sn-glycerol 3-phosphate  (cytosol)

228. 1-tetradec-7-enoyl-sn-glycerol 3-phosphate O-acyltransferase (n-C14:1) (rxn08085), EC 2.3.1.51
   Tetradecenoyl-ACP + 1-tetradec-7-enoyl-sn-glycerol 3-phosphate <=> ACP + 1,2-ditetradec-7-enoyl-sn-glycerol 3-phosphate  (cytosol)

229. 1-octadec-7-enoyl-sn-glycerol 3-phosphate O-acyltransferase (n-C18:1) (rxn08089), EC 2.3.1.51
   Octadecenoyl-ACP + 1-octadec-11-enoyl-sn-glycerol 3-phosphate <=> ACP + 1,2-dioctadec-11-enoyl-sn-glycerol 3-phosphate  (cytosol)

230. glycerol-3-phosphate acyltransferase (C14:1) (rxn08548), EC 2.3.1.15
   Glycerol-3-phosphate + Tetradecenoyl-ACP <=> ACP + 1-tetradec-7-enoyl-sn-glycerol 3-phosphate  (cytosol)

231. glycerol-3-phosphate acyltransferase (C18:1) (rxn08552), EC 2.3.1.15
   Glycerol-3-phosphate + Octadecenoyl-ACP <=> ACP + 1-octadec-11-enoyl-sn-glycerol 3-phosphate  (cytosol)

232. b-ketoacyl synthetase (Iso-C13:0) (rxn13666), EC 2.3.1.41
   6 NADPH + 9 H+ + 3 Malonyl-acyl-carrierprotein- + Iso-C7:0 ACP <=> 3 H2O + 6 NADP + 3 CO2 + 3 ACP + Iso-C13:0 ACP  (cytosol)

233. b-ketoacyl synthetase (Iso-C14:0) (rxn13667), EC 2.3.1.41
   8 NADPH + 12 H+ + 4 Malonyl-acyl-carrierprotein- + Iso-C6:0 ACP <=> 4 H2O + 8 NADP + 4 CO2 + 4 ACP + Iso-C14:0 ACP  (cytosol)

234. b-ketoacyl synthetase (Iso-C15:0) (rxn13668), EC 2.3.1.41
   8 NADPH + 12 H+ + 4 Malonyl-acyl-carrierprotein- + Iso-C7:0 ACP <=> 4 H2O + 8 NADP + 4 CO2 + 4 ACP + iso-C15:0 ACP  (cytosol)

235. b-ketoacyl synthetase (C15:0) (rxn13669), EC 2.3.1.41
   10 NADPH + 15 H+ + 5 Malonyl-acyl-carrierprotein- + Fatty Acid (n-C5:0 ACP) <=> 5 H2O + 10 NADP + 5 CO2 + 5 ACP + pentadecanoyl-ACP (n-C15:0ACP)  (cytosol)

236. b-ketoacyl synthetase (Iso-C16:0) (rxn13671), EC 2.3.1.41
   10 NADPH + 15 H+ + 5 Malonyl-acyl-carrierprotein- + Iso-C6:0 ACP <=> 5 H2O + 10 NADP + 5 CO2 + 5 ACP + Iso-C16:0 ACP  (cytosol)

237. b-ketoacyl synthetase (Iso-C17:0) (rxn13672), EC 2.3.1.41
   10 NADPH + 15 H+ + 5 Malonyl-acyl-carrierprotein- + Iso-C7:0 ACP <=> 5 H2O + 10 NADP + 5 CO2 + 5 ACP + Iso-C17:0 ACP  (cytosol)

238. b-ketoacyl synthetase (C17:0) (rxn13673), EC 2.3.1.41
   12 NADPH + 18 H+ + 6 Malonyl-acyl-carrierprotein- + Fatty Acid (n-C5:0 ACP) <=> 6 H2O + 12 NADP + 6 CO2 + 6 ACP + heptadecanoyl-ACP (n-C17:0ACP)  (cytosol)

239. Lysophospholipase L1 (2-acylglycerophosphotidate, n-C18:1) (periplasm) (rxn08802), EC 3.1.1.5
   H2O + 1-octadec-11-enoyl-sn-glycerol 3-phosphate => H+ + Glycerol-3-phosphate + octadecenoate  (cytosol)

240. glycerol-3-phosphate acyltransferase (C14:0) (rxn08547), EC 2.3.1.15
   Glycerol-3-phosphate + Myristoyl-ACP => ACP + 1-tetradecanoyl-sn-glycerol 3-phosphate  (cytosol)

241. 1-tetradecanoyl-sn-glycerol 3-phosphate O-acyltransferase (n-C14:0) (rxn08084), EC 2.3.1.51
   Myristoyl-ACP + 1-tetradecanoyl-sn-glycerol 3-phosphate => ACP + 1,2-ditetradecanoyl-sn-glycerol 3-phosphate  (cytosol)

242. Phosphatidate phosphatase (n-C14:0) (rxn09063), EC 3.1.3.4
   H2O + 1,2-ditetradecanoyl-sn-glycerol 3-phosphate => Phosphate + H+ + 1,2-Diacyl-sn-glycerol ditetradecanoyl  (cytosol)

243. diacylglycerol kinase (n-C14:0) (rxn08295), EC 2.7.1.107
   ATP + 1,2-Diacyl-sn-glycerol ditetradecanoyl => ADP + 1,2-ditetradecanoyl-sn-glycerol 3-phosphate  (cytosol)

244. Lysophospholipase L1 (2-acylglycerophosphotidate, n-C14:0) (periplasm) (rxn08797), EC 3.1.1.5
   H2O + 1-tetradecanoyl-sn-glycerol 3-phosphate => H+ + Glycerol-3-phosphate + Myristic acid  (cytosol)

245. glycerol-3-phosphate acyltransferase (C16:0) (rxn08549), EC 2.3.1.15
   Glycerol-3-phosphate + Palmitoyl-ACP => ACP + 1-hexadecanoyl-sn-glycerol 3-phosphate  (cytosol)

246. 1-hexadecanoyl-sn-glycerol 3-phosphate O-acyltransferase (n-C16:0) (rxn08086), EC 2.3.1.51
   Palmitoyl-ACP + 1-hexadecanoyl-sn-glycerol 3-phosphate => ACP + 1,2-dihexadecanoyl-sn-glycerol 3-phosphate  (cytosol)

247. Phosphatidate phosphatase (n-C16:0) (rxn09065), EC 3.1.3.4
   H2O + 1,2-dihexadecanoyl-sn-glycerol 3-phosphate => Phosphate + H+ + 1,2-Diacyl-sn-glycerol dihexadecanoyl  (cytosol)

248. diacylglycerol kinase (n-C16:0) (rxn08297), EC 2.7.1.107
   ATP + 1,2-Diacyl-sn-glycerol dihexadecanoyl => ADP + 1,2-dihexadecanoyl-sn-glycerol 3-phosphate  (cytosol)

249. Lysophospholipase L1 (2-acylglycerophosphotidate, n-C16:0) (periplasm) (rxn08799), EC 3.1.1.5
   H2O + 1-hexadecanoyl-sn-glycerol 3-phosphate => H+ + Glycerol-3-phosphate + Palmitate  (cytosol)

250. glycerol-3-phosphate acyltransferase (C16:1) (rxn08550), EC 2.3.1.15
   Glycerol-3-phosphate + Hexadecenoyl-ACP => ACP + 1-hexadec-9-enoyl-sn-glycerol 3-phosphate  (cytosol)

251. 1-hexadec-7-enoyl-sn-glycerol 3-phosphate O-acyltransferase (n-C16:1) (rxn08087), EC 2.3.1.51
   Hexadecenoyl-ACP + 1-hexadec-9-enoyl-sn-glycerol 3-phosphate => ACP + 1,2-dihexadec-9-enoyl-sn-glycerol 3-phosphate  (cytosol)

252. Phosphatidate phosphatase (n-C16:1) (rxn09066), EC 3.1.3.4
   H2O + 1,2-dihexadec-9-enoyl-sn-glycerol 3-phosphate => Phosphate + H+ + 1,2-Diacyl-sn-glycerol dihexadec-9-enoyl  (cytosol)

253. diacylglycerol kinase (n-C16:1) (rxn08298), EC 2.7.1.107
   ATP + 1,2-Diacyl-sn-glycerol dihexadec-9-enoyl => ADP + 1,2-dihexadec-9-enoyl-sn-glycerol 3-phosphate  (cytosol)

254. Lysophospholipase L1 (2-acylglycerophosphotidate, n-C16:1) (periplasm) (rxn08800), EC 3.1.1.5
   H2O + 1-hexadec-9-enoyl-sn-glycerol 3-phosphate => H+ + Glycerol-3-phosphate + hexadecenoate  (cytosol)

255. glycerol-3-phosphate acyltransferase (C18:0) (rxn08551), EC 2.3.1.15
   Glycerol-3-phosphate + Octadecanoyl-ACP => ACP + 1-octadecanoyl-sn-glycerol 3-phosphate  (cytosol)

256. 1-octadecanoyl-sn-glycerol 3-phosphate O-acyltransferase (n-C18:0) (rxn08088), EC 2.3.1.51
   Octadecanoyl-ACP + 1-octadecanoyl-sn-glycerol 3-phosphate => ACP + 1,2-dioctadecanoyl-sn-glycerol 3-phosphate  (cytosol)

257. Lysophospholipase L1 (2-acylglycerophosphotidate, n-C18:0) (periplasm) (rxn08801), EC 3.1.1.5
   H2O + 1-octadecanoyl-sn-glycerol 3-phosphate => H+ + Glycerol-3-phosphate + ocdca  (cytosol)

258. palmitoyl-glycerol-3-phosphate O-acyltransferase (rxn10202), EC 2.3.1.15
   Glycerol-3-phosphate + Palmitoyl-CoA => CoA + 1-hexadecanoyl-sn-glycerol 3-phosphate  (cytosol)

259. palmitoyl-1-acylglycerol-3-phosphate O-acyltransferase (rxn10211), EC 2.3.1.51
   Palmitoyl-CoA + 1-hexadecanoyl-sn-glycerol 3-phosphate => CoA + 1,2-dihexadecanoyl-sn-glycerol 3-phosphate  (cytosol)

260. myristoyl-glycerol-3-phosphate O-acyltransferase (rxn10203), EC 2.3.1.15
   Glycerol-3-phosphate + Myristoyl-CoA => CoA + 1-tetradecanoyl-sn-glycerol 3-phosphate  (cytosol)

261. myristoyl-1-acylglycerol-3-phosphate O-acyltransferase (rxn10212), EC 2.3.1.51
   Myristoyl-CoA + 1-tetradecanoyl-sn-glycerol 3-phosphate => CoA + 1,2-ditetradecanoyl-sn-glycerol 3-phosphate  (cytosol)

262. Lysophospholipase L1 (2-acylglycerophosphotidate, n-C14:1) (periplasm) (rxn08798), EC 3.1.1.5
   H2O + 1-tetradec-7-enoyl-sn-glycerol 3-phosphate => H+ + Glycerol-3-phosphate + tetradecenoate  (cytosol)

263. fatty-acid-CoA ligase (tetradecenoate transport via vectoral Co-A coupling) (rxn08451), EC 6.2.1.3
   ATP + CoA + H+ + tetradecenoate => PPi + AMP + Tetradecenoyl-CoA  (cytosol)

264. Phosphatidate phosphatase (n-C18:1) (rxn09068), EC 3.1.3.4
   H2O + 1,2-dioctadec-11-enoyl-sn-glycerol 3-phosphate => Phosphate + H+ + 1,2-Diacyl-sn-glycerol dioctadec-11-enoyl  (cytosol)

265. diacylglycerol kinase (n-C18:1) (rxn08300), EC 2.7.1.107
   ATP + 1,2-Diacyl-sn-glycerol dioctadec-11-enoyl => ADP + 1,2-dioctadec-11-enoyl-sn-glycerol 3-phosphate  (cytosol)

266. Phosphatidate phosphatase (n-C14:1) (rxn09064), EC 3.1.3.4
   H2O + 1,2-ditetradec-7-enoyl-sn-glycerol 3-phosphate => Phosphate + H+ + 1,2-Diacyl-sn-glycerol ditetradec-7-enoyl  (cytosol)

267. diacylglycerol kinase (n-C14:1) (rxn08296), EC 2.7.1.107
   ATP + 1,2-Diacyl-sn-glycerol ditetradec-7-enoyl => ADP + 1,2-ditetradec-7-enoyl-sn-glycerol 3-phosphate  (cytosol)

268. 1-tetradecanoyl-sn-glycerol 3-phosphate O-acyltransferase (n-C12:0) (rxn08083), EC 2.3.1.51
   Dodecanoyl-ACP + 1-dodecanoyl-sn-glycerol 3-phosphate => ACP + 1,2-didodecanoyl-sn-glycerol 3-phosphate  (cytosol)

269. Phosphatidate phosphatase (n-C12:0) (rxn09062), EC 3.1.3.4
   H2O + 1,2-didodecanoyl-sn-glycerol 3-phosphate => Phosphate + H+ + 1,2-Diacyl-sn-glycerol didodecanoyl  (cytosol)

270. diacylglycerol kinase (n-C12:0) (rxn08294), EC 2.7.1.107
   ATP + 1,2-Diacyl-sn-glycerol didodecanoyl => ADP + 1,2-didodecanoyl-sn-glycerol 3-phosphate  (cytosol)

271. Lysophospholipase L1 (2-acylglycerophosphotidate, n-C12:0) (periplasm) (rxn08796), EC 3.1.1.5
   H2O + 1-dodecanoyl-sn-glycerol 3-phosphate => H+ + Glycerol-3-phosphate + ddca  (cytosol)

272. 2-Methyl-3-oxopropanoate:NAD+ oxidoreductase (CoA-propanoylating) (rxn00671), EC 1.2.1.27
   NAD + CoA + 3-Oxo-2-methylpropanoate => NADH + CO2 + Propionyl-CoA  (cytosol)

273. Glycerone phosphate phosphohydrolase (alkaline optimum) (rxn00743), EC 3.1.3.1
   H2O + Glycerone-phosphate => Phosphate + H+ + Glycerone  (cytosol)

274. Dethiobiotin:sulfur sulfurtransferase (rxn00796), EC 2.8.1.6
   2 S + Dethiobiotin => BIOT + H2S  (cytosol)

275. Biotin:apo-[acetyl-CoA:carbondioxide ligase (ADP-forming)] ligase (rxn06726), EC 6.3.4.15
   ATP + H+ + BIOT + Apo-[acetyl-CoA carboxylase] => PPi + AMP + Holo-[acetyl-CoA carboxylase]  (cytosol)

276. protein N6-(octanoyl)lysine:sulfur sulfurtransferase (rxn07581), EC 2.8.1.8
   2 S-Adenosyl-L-methionine + 2 H2S + Protein N6-(octanoyl)lysine => 2 L-Methionine + 2 5'-Deoxyadenosine + Protein N6-(lipoyl)lysine  (cytosol)

277. Formate acetyltransferase-glycine (rxn06768), EC 1.97.1.4
   S-Adenosyl-L-methionine + Dihydroflavodoxin + [Formate C-acetyltransferase]-glycine <=> L-Methionine + 5'-Deoxyadenosine + Flavodoxin semiquinone + [Formate C-acetyltransferase]-glycin-2-yl radical  (cytosol)

278. L-methionine:thioredoxin-disulfide S-oxidoreductase (rxn07437), EC 1.8.4.11, 1.8.4.13
   H2O + L-Methionine + trdox <=> trdrd + L-Methionine (S)-S-oxide  (cytosol)

279. cysteine synthase (Thiosulfate) (rxn05733), EC 4.2.99.8, 2.5.1.47, 2.5.1.49
   H2S2O3 + O-Acetyl-L-serine + trdrd => Acetate + Sulfite + L-Cysteine + trdox  (cytosol)

280. O-Succinyl-L-homoserine succinate-lyase (adding cysteine) (rxn01816), EC 2.5.1.48, 4.2.99.9
   Succinate + Cystathionine <=> L-Cysteine + O-Succinyl-L-homoserine  (cytosol)

281. peptide-L-methionine:thioredoxin-disulfide S-oxidoreductase (rxn06595), EC 1.8.4.11
   H2O + trdox + Peptide-L-methionine <=> trdrd + Peptide-L-methionine (S)-S-oxide  (cytosol)

282. 2'-Deoxyribonucleoside diphosphate:oxidized-thioredoxin (rxn06641), EC 1.17.4.1
   trdrd + Ribonucleoside diphosphate => H2O + 2'-Deoxyribonucleoside diphosphate + trdox  (cytosol)

283. peptide-methionine:thioredoxin-disulfide S-oxidoreductase (rxn07438), EC 1.8.4.12
   H2O + trdox + Peptide-L-methionine <=> trdrd + Peptide-L-methionine (R)-S-oxide  (cytosol)

284. 2'-Deoxyribonucleoside triphosphate:oxydized-thioredoxin (rxn06648), EC 1.17.4.2
   Ribonucleoside triphosphate + trdrd => H2O + 2'-Deoxyribonucleoside triphosphate + trdox  (cytosol)

285. L-methionine:thioredoxin-disulfide S-oxidoreductase [L-methionine (rxn07439), EC 1.8.4.14
   H2O + L-Methionine + trdox <=> trdrd + L-Methionine (R)-S-oxide  (cytosol)

286. L-Histidinol:NAD+ oxidoreductase (rxn00859), EC 1.1.1.23
   H2O + 2 NAD + L-Histidinol => 2 NADH + 3 H+ + L-Histidine  (cytosol)

287. L-Histidinal:NAD+ oxidoreductase (rxn05934), EC 1.1.1.23
   2 NADH + H+ + L-Histidine => H2O + 2 NAD + L-Histidinal  (cytosol)

288. sn-Glycero-3-phospho-1-inositol glycerophosphohydrolase (rxn00889), EC 3.1.4.44, 3.1.4.46
   H2O + sn-glycero-3-Phospho-1-inositol => Glycerol-3-phosphate + L-Inositol  (cytosol)

289. Phenol sulfate sulfohydrolase (rxn00925), EC 3.1.6.1
   H2O + Arylsulfate => Sulfate + H+ + Phenol  (cytosol)

290. Sulfate adenyltransferase (rxn09240), EC 2.7.7.4
   H2O + ATP + GTP + Sulfate => Phosphate + PPi + GDP + APS  (cytosol)

291. S-(5-deoxy-D-ribos-5-yl)-L-homocysteine homocysteine-lyase (rxn00955), EC 4.4.1.21
   H2O + S-Ribosylhomocysteine => D-Ribose + Homocysteine  (cytosol)

292. N-D-ribosylpurine ribohydrolase (rxn01683), EC 3.2.2.1
   H2O + Nebularine <=> D-Ribose + Purine  (cytosol)

293. Purine nucleoside:orthophosphate ribosyltransferase (rxn01684), EC 2.4.2.1
   Phosphate + H+ + Nebularine <=> Purine + Ribose 1-phosphate  (cytosol)

294. citrate hydro-lyase (rxn00973), EC 4.2.1.3
   Citrate <=> Isocitrate  (cytosol)

295. ATP:cellobiose 6-phosphotransferase (rxn01049), EC 2.7.1.85
   ATP + CELB => ADP + cellobiose 6-phoshate  (cytosol)

296. 6-Phospho-beta-D-glucosyl-(1,4)-D-gluxose glucohydrolase (rxn00608), EC 3.2.1.86
   H2O + cellobiose 6-phoshate => D-Glucose + D-glucose-6-phosphate  (cytosol)

297. xylose isomerase (rxn00223), EC 5.3.1.5
   D-Glucose <=> D-Fructose  (cytosol)

298. ATP:D-fructose 6-phosphotransferase (rxn00547), EC 2.7.1.1, 2.7.1.4
   ATP + D-Fructose => ADP + D-fructose-6-phosphate  (cytosol)

299. Amylomaltase (maltohexaose) (rxn08129), EC 2.4.1.25
   Maltose + Maltohexaose <=> D-Glucose + Maltoheptaose  (cytosol)

300. Glucokinase (rxn09502), EC 2.7.1.2
   ATP + D-Glucose => ADP + beta-D-Glucose 6-phosphate  (cytosol)

301. beta-glucosidase (methyl-alpha-D-glucoside) (rxn09978), EC 3.2.1.21
   H2O + alpha-Methyl-D-glucoside <=> D-Glucose + Methanol  (cytosol)

302. beta-glucosidase (rxn09979), EC 3.2.1.21
   H2O + beta-Methylglucoside <=> D-Glucose + Methanol  (cytosol)

303. Hydorogen-peroxide:hydrogen-peroxide oxidoreductase (rxn00427), EC 1.11.1.6, 1.11.1.7
   H2O2 + Methanol => 2 H2O + Formaldehyde  (cytosol)

304. Protein-L-glutamate-O4-methyl-ester acylhydrolase (rxn06196), EC 3.1.1.61
   H2O + Protein glutamate methyl ester <=> H+ + Methanol + Protein glutamate  (cytosol)

305. S-Adenosyl-L-methionine:protein-L-glutamate O-methyltransferase (rxn06195), EC 2.1.1.80
   S-Adenosyl-L-methionine + Protein glutamate => S-Adenosyl-homocysteine + Protein glutamate methyl ester  (cytosol)

306. Cellobiose 2-epimerase (rxn01052), EC 5.1.3.11
   CELB <=> D-Glucosyl-D-mannose  (cytosol)

307. alpha-D-Glucosiduronate glucuronohydrolase (rxn01078), EC 3.2.1.139
   H2O + alpha-D-Glucuronoside => Alcohol + Glucuronate  (cytosol)

308. Bilirubin beta-diglucuronide glucuronosohydrolase (rxn11641), EC 1.-.-.-, 3.2.1.31
   2 H2O + 6 H+ + Bilirubin-bisglucuronoside + Donor <=> 2 Glucuronate + D-Urobilinogen + Oxidized donor  (cytosol)

309. N-Acyl-D-glutamate amidohydrolase (rxn01155), EC 3.5.1.82
   H2O + N-Acyl-D-glutamate => Carboxylic acid + D-Glutamate  (cytosol)

310. Lactose 6-phosphate galactohydrolase (rxn01228), EC 3.2.1.23
   H2O + Lactose-6-phosphate => Phosphate + H+ + LACT  (cytosol)

311. Lactose galactohydrolase (rxn00816), EC 3.2.1.108, 3.2.1.23
   H2O + LACT => D-Glucose + Galactose  (cytosol)

312. aldose-1-epimerase (rxn08582), EC 5.1.3.3
   beta D-Galactose <=> Galactose  (cytosol)

313. butanoate:NAD+ delta2-oxidoreductase (rxn01237), EC 1.3.1.31
   NADH + H+ + 2-Butenoate => NAD + Butyrate  (cytosol)

314. N-Acyl-O-acetylneuraminate O-acetylesterase (rxn01321), EC 3.1.1.53
   H2O + N-Acetyl-O-acetylneuraminate => Acetate + H+ + Neu5Ac  (cytosol)

315. ATP:kanamycin 3'-O-phosphotransferase (rxn01378), EC 2.7.1.95
   ATP + Kanamycin A => ADP + Kanamycin 3'-phosphate  (cytosol)

316. N-Sulfo-D-glucosamine sulfohydrolase (rxn01441), EC 3.10.1.1
   H2O + N-Sulfo-D-glucosamine => Sulfate + GLUM  (cytosol)

317. succinyl-CoA:3-hydroxy-3-methylglutarate CoA-transferase (rxn01503), EC 2.8.3.13
   Succinyl-CoA + Meglutol <=> Succinate + HMG-CoA  (cytosol)

318. Pyrimidine-5'-nucleotide phosphoribo(deoxyribo)hydrolase (rxn01562), EC 3.2.2.10
   H2O + Pyrimidine 5'-nucleotide => 3 H+ + ribose-5-phosphate + Pyrimidine  (cytosol)

319. NTP phosphohydrolase (rxn01666), EC 3.6.1.15
   H2O + NTP => Phosphate + H+ + NDP  (cytosol)

320. Shikimate:NADP+ 5-oxidoreductase (rxn01741), EC 1.1.1.25
   NADPH + H+ + 5-Dehydroshikimate => NADP + Shikimate  (cytosol)

321. Allantoin amidohydrolase (rxn01748), EC 3.5.2.5
   H2O + Allantoin => H+ + Allantoate  (cytosol)

322. 5alpha-cholestan-3-one:NADP+ delta7-oxidoreductase (rxn01901), EC 1.3.1.22
   NADPH + H+ + Cholestenone => NADP + 5alpha-Cholestan-3-one  (cytosol)

323. Hydorogen-peroxide:hydrogen-peroxide oxidoreductase (rxn01932), EC 1.11.1.6
   3 O2 + 2 3-Hydroxyanthranilate => 3 H2O2 + Cinnavalininate  (cytosol)

324. 2-Acyl-sn-glycero-3-phosphocholine acylhydrolase (rxn01982), EC 3.1.1.5
   H2O + 3-Lysolecithin => Carboxylic acid + H+ + Glycerophosphocholine  (cytosol)

325. ATP:D-hexose 6-phosphotransferase (rxn02042), EC 2.7.1.1
   ATP + D-Hexose => ADP + D-Hexose 6-phosphate  (cytosol)

326. D-O-Phosphoserine phosphohydrolase (rxn02046), EC 3.1.3.3
   H2O + D-O-Phosphoserine => Phosphate + H+ + D-Serine  (cytosol)

327. 2-Propyn-1-al:NAD+ oxidoreductase (rxn02106), EC 1.2.1.3
   H2O + NAD + 2-Propyn-1-al => NADH + 2 H+ + Propynoate  (cytosol)

328. dTDPglucose 4-epimerase (rxn02138), EC 5.1.3.2
   dTDPglucose <=> dTDP-galactose  (cytosol)

329. 2-Acetolactate methylmutase (rxn02187), EC 5.4.99.3, 1.1.1.86
   2-Oxo-3-hydroxyisovalerate => ALCTT  (cytosol)

330. 2-Acetolactate carboxy-lyase (rxn02113), EC 4.1.1.5
   H+ + ALCTT <=> CO2 + ACTN  (cytosol)

331. 3'-Ribonucleotide phosphohydrolase (rxn02195), EC 3.1.3.6
   H2O + 3'-Ribonucleotide => Phosphate + H+ + Ribonucleoside  (cytosol)

332. Nucleoside-2',3'-cyclic-phosphate 2'-nucleotidohydrolase (rxn02453), EC 3.1.4.37
   H2O + 2',3'-Cyclic nucleotide => Nucleoside 2'-phosphate  (cytosol)

333. Nucleoside-2',3'-cyclic-phosphate 3'-nucleotidohydrolase (rxn02454), EC 3.1.4.16
   H2O + 2',3'-Cyclic nucleotide => Nucleoside 3'-phosphate  (cytosol)

334. Galactosylglycerol galactohydrolase (rxn02581), EC 3.2.1.23
   H2O + Galactosylglycerol => Glycerol + Galactose  (cytosol)

335. Glycerol hydro-lyase (rxn00769), EC 4.2.1.30
   Glycerol => H2O + Lactaldehyde  (cytosol)

336. (S,S)-Butane-2,3-diol:NAD+ oxidoreductase (rxn02632), EC 1.1.1.76
   NAD + (S,S)-2,3-Butanediol <=> NADH + H+ + (S)-Acetoin  (cytosol)

337. Digalactosylceramide galactohydrolase (rxn02822), EC 3.2.1.22
   H2O + Digalactosylceramide => Galactose + Cerebroside  (cytosol)

338. L-Glutaminyl-peptide gamma-gluramyltransferase (cyclizing) (rxn02849), EC 2.3.2.5
   H+ + L-Glutaminyl-peptide => NH3 + 5-Oxoprolyl-peptide  (cytosol)

339. N-Acetylmuramoyl-Ala amidohydrolase (rxn02875), EC 3.5.1.28
   H2O + N-Acetylmuramoyl-Ala <=> L-Alanine + N-Acetyl-D-muramoate  (cytosol)

340. N-Acetylmuramoyl-Ala amidohydrolase (rxn14346), EC 3.5.1.28
   H2O + N-Acetylmuramoyl-Ala <=> L-Alanine + N-Acetylmuramate  (cytosol)

341. O-Succinylbenzoyl-CoA 1,4-dihydroxy-2-naphthoate-lyase (rxn02898), EC 4.1.3.36
   Succinylbenzoyl-CoA => CoA + 1-4-Dihydroxy-2-naphthoate  (cytosol)

342. Trihexosylceramide N-acetylhexosaminohydrolase (rxn02922), EC 3.2.1.52
   H2O + Globoside => N-Acetyl-D-chondrosamine + Trihexosylceramide  (cytosol)

343. 3-Phospho-D-erythronate hydro-lyase (rxn02936), EC 4.2.1.11
   3-Phospho-D-erythronate <=> H2O + Phosphoenol-4-deoxy-3-tetrulosonate  (cytosol)

344. (S)-4-Amino-5-oxopentanoate:NADP+ 5-oxidoreductase (rxn02990), EC 1.2.1.41
   NADP + Phosphate + L-Glutamate1-semialdehyde <=> NADPH + L-Glutamyl 1-phosphate  (cytosol)

345. Androstan-3alpha,17beta-diol:NAD+ oxidoreductase (rxn03008), EC 1.1.1.53
   NADH + H+ + Androstanolone => NAD + Androstan-3alpha,17beta-diol  (cytosol)

346. Glycoprotein-N-acetyl-D-glucosaminyl-phospho-D-mannose (rxn03036), EC 3.1.4.45
   H2O + Glycoprotein N-acetyl-D-glucosaminyl-phospho-D-mannose => N-Acetyl-D-glucosamine + Glycoprotein phospho-D-mannose  (cytosol)

347. ATP:N-acetyl-D-glucosamine 1-phosphotransferase (rxn13990), EC 2.7.1.162
   ATP + N-Acetyl-D-glucosamine <=> ADP + N-Acetyl-D-glucosamine1-phosphate  (cytosol)

348. N-acetyl-D-glucosamine 1-phosphatase (periplasm) (rxn08038), EC 3.1.3.10
   H2O + N-Acetyl-D-glucosamine1-phosphate => Phosphate + H+ + N-Acetyl-D-glucosamine  (cytosol)

349. 1-(1-Alkenyl)-sn-glycero-3-phosphocholine acylhydrolase (rxn03102), EC 3.1.1.5
   H2O + 1-Alkenylglycerophosphocholine => H+ + Glycerophosphocholine + Alkenate  (cytosol)

350. UDPgalactose:beta-D-galactosyl-1,4-N-acetyl-D-glucosamine (rxn03123), EC 2.4.1.87
   UDP-galactose + N-Acetyllactosamine <=> UDP + alpha-D-Galactosyl-1,3-beta-D-galactosyl-1,4-N-acetyl-D-glucosamine  (cytosol)

351. rxn03129, EC 1.3.99.-
   FADH2 + 3alpha,7alpha-Dihydroxy-5beta-cholest-24-enoyl-CoA => FAD + 3alpha,7alpha-Dihydroxy-5beta-cholestanoyl-CoA  (cytosol)

352. rxn03148, EC 1.3.99.-
   FADH2 + 3alpha,7alpha,12alpha-Trihydroxy-5beta-cholest-24-enoyl-CoA => FAD + 3alpha,7alpha,12alpha-Trihydroxy-5beta-cholestanoyl-CoA  (cytosol)

353. UDPgalactose:beta-D-galactosyl-beta-1,4-N-acetyl-D-glucosaminyl- (rxn03158), EC 2.4.1.87
   UDP-galactose + beta-D-Galactosyl-beta-1,4-N-acetyl-D-glucosaminylglycopeptide <=> UDP + alpha-D-Galactosyl-1,3-D-galactosylbeta-1,4-N-acetyglucosaminyl- glycopeptide  (cytosol)

354. ATP:L-methione S-adenosyltransferase (rxn03264), EC 2.5.1.6
   H2O + ATP + Selenomethionine <=> Phosphate + PPi + Se-Adenosylselenomethionine  (cytosol)

355. dTDP-6-deoxy-L-mannose:NADP+ 4-oxidoreductase (rxn03269), EC 1.1.1.133
   NADPH + H+ + GDP-4-oxo-L-rhamnose => NADP + GDP-L-rhamnose  (cytosol)

356. rxn03282, EC 1.1.1.1
   NAD + 5beta-Cholestane-3alpha,7alpha,26-triol <=> NADH + H+ + 3alpha,7alpha-Dihydroxy-5beta-cholestan-26-al  (cytosol)

357. 3alpha,7alpha-Dihydroxy-5beta-cholestan-26-al:NAD+ oxidoreductase (rxn03106), EC 1.2.1.3
   H2O + NAD + 3alpha,7alpha-Dihydroxy-5beta-cholestan-26-al => NADH + 2 H+ + 3alpha,7alpha-Dihydroxy-5beta-cholestanate  (cytosol)

358. ATP:adenylylsulfate 3'-phosphotransferase (rxn03372), EC 2.7.1.25
   ATP + Adenylylselenate <=> ADP + H+ + 3'-Phosphoadenylylselenate  (cytosol)

359. Se-Adenosylselenohomocysteine hydrolase (rxn03378), EC 3.3.1.1
   H2O + Se-Adenosylselenohomocysteine <=> Adenosine + Selenohomocysteine  (cytosol)

360. Bilirubin beta-diglucuronide glucuronosohydrolase (rxn03387), EC 3.2.1.31
   2 H2O + 4 H+ + Bilirubin-bisglucuronoside => 2 Glucuronate + D-Urobilinogen  (cytosol)

361. Undecaprenyl-diphospho-N-acetylmuramoyl-(N-acetylglucosamine)- (rxn03409), EC 6.3.1.2
   ATP + NH3 + Undecaprenyl-diphospho-N-acetylmuramoyl--N-acetylglucosamine-L-ala-D-glu-meso-2-6-diaminopimeloyl-D-ala-D-ala => ADP + Phosphate + H+ + Undecaprenyl-diphospho-N-acetylmuramoyl-(N-acetylglucosamine)-L-alanyl-D-glutaminyl-meso-2,6-diaminopimeloyl-D-alanyl-D-alanine  (cytosol)

362. Gal-beta1->3GalNAc-beta1->4Gal-beta1->4Glc-beta1->1'Cer (rxn03462), EC 3.2.1.23
   H2O + GA1 => Galactose + GA2  (cytosol)

363. beta-D-Galactosyl-1,4-beta-D-glucosylceramide (rxn02495), EC 3.2.1.52
   H2O + GA2 => N-Acetyl-D-chondrosamine + LacCer  (cytosol)

364. Acylneuraminyl hydrolase (rxn03465), EC 3.2.1.18
   H2O + GQ1 => Neu5Ac + GT1b  (cytosol)

365. rxn03467, EC 3.2.1.18
   H2O + GT1b => Neu5Ac + GD1b  (cytosol)

366. rxn03548, EC 1.1.1.1
   trans-3-Chloro-2-propene-1-ol => 2 H+ + 3-Chloroallyl aldehyde  (cytosol)

367. ADPglucose:sn-glycerol-3-phosphate 2-beta-D-glucosyltransferase (rxn03553), EC 1.2.1.3
   H2O + 3-Chloroallyl aldehyde => 3 H+ + cis-3-Chloroacrylic acid  (cytosol)

368. rxn03549, EC 1.1.1.1
   cis-3-Chloro-2-propene-1-ol => 2 H+ + 3-Chloroallyl aldehyde  (cytosol)

369. trans-hexaprenyltranstransferase (rxn03891), EC 2.5.1.30
   Isopentenyldiphosphate + all-trans-Hexaprenyl diphosphate => PPi + all-trans-Heptaprenyl diphosphate  (cytosol)

370. rxn12008, EC 2.5.1.-
   Isopentenyldiphosphate + all-trans-Heptaprenyl diphosphate => PPi + Farnesylfarnesylgeraniol  (cytosol)

371. (E)-octaprenyl-diphosphate:isopentenyl-diphosphate (rxn05028), EC 2.5.1.11
   Isopentenyldiphosphate + Farnesylfarnesylgeraniol => PPi + Solanesyl diphosphate  (cytosol)

372. (E)-nonaprenyl-diphosphate:isopentenyl-diphosphatenonaprenyltranstransferase (rxn14012), EC 2.5.1.-
   Isopentenyldiphosphate + Solanesyl diphosphate => PPi + all trans Decaprenyl diphosphate  (cytosol)

373. di-trans,poly-cis-decaprenyl-diphosphate:isopentenyl-diphosphate (rxn05030), EC 2.5.1.31
   Isopentenyldiphosphate + all trans Decaprenyl diphosphate => PPi + Bactoprenyl diphosphate  (cytosol)

374. murein polymerizing transglycosylase 2 (three linked units) (rxn08958)
   Undecaprenyl-diphospho-N-acetylmuramoyl--N-acetylglucosamine-L-ala-D-glu-meso-2-6-diaminopimeloyl-D-ala-D-ala + two linked disacharide pentapeptide murein units (uncrosslinked, middle of chain) <=> Bactoprenyl diphosphate + three linked disacharide pentapeptide murein units (uncrosslinked, middle of chain)  (cytosol)

375. murein crosslinking transpeptidase 1A:(A2pm->D-ala) (periplasm) (rxn08889)
   three linked disacharide pentapeptide murein units (uncrosslinked, middle of chain) <=> 2 D-Alanine + three disacharide linked murein units (pentapeptide crosslinked tetrapeptide (A2pm->D-ala) tetrapeptide corsslinked tetrapeptide (A2pm->D-ala)) (middle of chain)  (cytosol)

376. D-alanine:oxygen oxidoreductase (deaminating) (rxn04092), EC 1.4.3.3, 1.4.3.19
   H2O + O2 + D-Alanine => NH3 + Pyruvate + H2O2  (cytosol)

377. murein D,D-carboxypeptidase (murein5px4p) (periplasm) (rxn08890), EC 3.4.16.4
   H2O + two disacharide linked murein units, pentapeptide crosslinked tetrapeptide (A2pm->D-ala) (middle of chain) <=> D-Alanine + two disacharide linked murein units, tetrapeptide corsslinked tetrapeptide (A2pm->D-ala) (middle of chain)  (cytosol)

378. murein D,D-carboxypeptidase (murein5px4px4p) (periplasm) (rxn08891), EC 3.4.16.4
   H2O + three disacharide linked murein units (pentapeptide crosslinked tetrapeptide (A2pm->D-ala) tetrapeptide corsslinked tetrapeptide (A2pm->D-ala)) (middle of chain) <=> D-Alanine + three disacharide linked murein units (tetrapeptide crosslinked tetrapeptide (A2pm->D-ala) & tetrapeptide corsslinked tetrapeptide (A2pm->D-ala)) (middle of chain)  (cytosol)

379. murein D,D-carboxypeptidase (murein5p5p) (periplasm) (rxn08892), EC 3.4.16.4
   H2O + two linked disacharide pentapeptide murein units (uncrosslinked, middle of chain) <=> D-Alanine + two linked disacharide pentapeptide and tetrapeptide murein units (uncrosslinked, middle of chain)  (cytosol)

380. murein D,D-carboxypeptidase (murein5p4p) (periplasm) (rxn08893), EC 3.4.16.4
   H2O + two linked disacharide pentapeptide and tetrapeptide murein units (uncrosslinked, middle of chain) <=> D-Alanine + two linked disacharide tetrapeptide murein units (uncrosslinked, middle of chain)  (cytosol)

381. murein D,D-carboxypeptidase (murein5p3p) (periplasm) (rxn08894), EC 3.4.16.4
   H2O + two linked disacharide pentapeptide and tripeptide murein units (uncrosslinked, middle of chain) <=> D-Alanine + two linked disacharide tetrapeptide and tripeptide murein units (uncrosslinked, middle of chain)  (cytosol)

382. murein L,D-carboxypeptidase (murein4p4p) (periplasm) (rxn08927), EC 3.4.17.13
   H2O + two linked disacharide tetrapeptide murein units (uncrosslinked, middle of chain) <=> D-Alanine + two linked disacharide tetrapeptide and tripeptide murein units (uncrosslinked, middle of chain)  (cytosol)

383. murein L,D-carboxypeptidase (murein4p3p) (periplasm) (rxn08929), EC 3.4.17.13
   H2O + two linked disacharide tetrapeptide and tripeptide murein units (uncrosslinked, middle of chain) <=> D-Alanine + two linked disacharide tripeptide murein units (uncrosslinked, middle of chain)  (cytosol)

384. D-alanine-poly(phosphoribitol) ligase (rxn10191), EC 6.1.1.13
   45 ATP + 45 D-Alanine + Prenol-45n teichoic acid => 45 PPi + 45 AMP + Prenol-45n teichoic acid-alanine substituted  (cytosol)

385. murein D,D-endopeptidase (murein5px4p) (periplasm) (rxn08897)
   H2O + two disacharide linked murein units, pentapeptide crosslinked tetrapeptide (A2pm->D-ala) (middle of chain) <=> two linked disacharide pentapeptide and tetrapeptide murein units (uncrosslinked, middle of chain)  (cytosol)

386. L-serine:NADP+ 3-oxidoreductase (rxn04137), EC 1.1.1.276
   NADPH + H+ + 2-Aminomalonate semialdehyde => NADP + L-Serine  (cytosol)

387. ferreirin:NADP+ oxidoreductase (rxn04418), EC 1.3.1.45
   NADPH + H+ + Dehydroferreirin <=> NADP + Ferreirin  (cytosol)

388. rxn04866, EC 1.1.1.271
   NADPH + H+ + GDP-4-keto-6-L-deoxygalactose => NADP + GDP-L-fucose  (cytosol)

389. GDP-L-fucose:beta-D-galactosyl-R 2-fucosyltransferase (rxn06581), EC 2.4.1.69
   GDP-L-fucose + beta-D-Galactosyl-R <=> GDP + alpha-L-Fucosyl-1,2-beta-D-galactosyl-R  (cytosol)

390. L-iditol:NAD+ 2-oxidoreductase (rxn04943), EC 1.1.1.14
   NADH + H+ + L-Sorbose => NAD + L-Iditol  (cytosol)

391. CoA:NADP+ oxidoreductase (rxn04960), EC 1.8.1.14
   NADPH + H+ + CoA-disulfide => NADP + 2 CoA  (cytosol)

392. 5'-ribonucleotide phosphohydrolase (rxn05050), EC 3.1.3.5
   H2O + 5'-Ribonucleotide => Phosphate + H+ + Ribonucleoside  (cytosol)

393. D-glucitol:NADP+ oxidoreductase (rxn05085), EC 1.1.1.289
   NADPH + H+ + L-Sorbose => NADP + Sorbitol  (cytosol)

394. ATP:D-hexose 6-phosphotransferase (rxn02057), EC 2.7.1.1
   ATP + Sorbitol => ADP + Sorbitol 6-phosphate  (cytosol)

395. S-prenyl-L-cysteine:oxygen oxidoreductase (rxn05089), EC 1.8.3.5
   H2O + O2 + Prenyl-L-cysteine => H2O2 + L-Cysteine + Prenal  (cytosol)

396. Aldehyde:NAD+ oxidoreductase (rxn05853), EC 1.2.1.3
   H2O + NAD + RCHO => NADH + Carboxylic acid + 2 H+  (cytosol)

397. 3-Acylpyruvate acylhydrolase (rxn05856), EC 3.7.1.5
   H2O + 3-Acylpyruvate => Pyruvate + Carboxylic acid + H+  (cytosol)

398. Secondary_alcohol:NAD+ oxidoreductase (rxn05872), EC 1.1.1.1
   NADH + H+ + Ketone => NAD + Secondary alcohol  (cytosol)

399. Orthophosphoric-monoester phosphohydrolase (alkaline optimum) (rxn05874), EC 3.1.3.1, 3.1.3.2
   H2O + Phosphate monoester => Phosphate + Alcohol + H+  (cytosol)

400. Dethiobiotin:sulfur sulfurtransferase (rxn05927), EC 2.8.1.6
   2 S-Adenosyl-L-methionine + S + Dethiobiotin => 2 L-Methionine + BIOT + 2 5'-Deoxyadenosine  (cytosol)

401. 2-Lysophosphatidylcholine acylhydrolase (rxn05962), EC 3.1.1.5
   2 H2O + Lecithin => 2 Carboxylic acid + 2 H+ + Glycerophosphocholine  (cytosol)

402. D-Amino-acid:oxygen oxidoreductase (deaminating) (rxn05978), EC 1.4.3.3
   H2O + O2 + H+ + D-Amino acid => NH3 + H2O2 + 2-Oxo acid  (cytosol)

403. rxn05778, EC 1.4.1.1, 1.4.1.2, 1.4.1.3, 1.4.1.4, 1.4.1.5, 1.4.1.7, 1.4.1.8, 1.4.1.9, 1.4.1.10, 1.4.1.12, 1.4.1.15, 1.4.1.19, 1.4.1.20
   NADH + NH3 + 2-Oxo acid => H2O + NAD + alpha-Amino acid  (cytosol)

404. rxn07053, EC 1.4.3.1, 1.4.3.2, 1.4.3.3, 1.4.3.7, 1.4.3.11
   H2O + O2 + H+ + alpha-Amino acid => NH3 + H2O2 + 2-Oxo acid  (cytosol)

405. rxn05779, EC 1.4.1.1, 1.4.1.2, 1.4.1.3, 1.4.1.4, 1.4.1.5, 1.4.1.7, 1.4.1.8, 1.4.1.9, 1.4.1.10, 1.4.1.12, 1.4.1.15, 1.4.1.19, 1.4.1.20
   NADPH + NH3 + 2-Oxo acid => H2O + NADP + alpha-Amino acid  (cytosol)

406. (S)-2-Hydroxy-acid:oxygen 2-oxidoreductase (rxn05979), EC 1.1.3.15
   O2 + (S)-2-Hydroxyacid => H2O2 + 2-Oxo acid  (cytosol)

407. triacylglycerol acylhydrolase (rxn05990), EC 3.1.1.3, 3.1.1.34, 3.1.1.79
   H2O + Triglyceride => Carboxylic acid + H+ + 1,2-Diacyl-sn-glycerol  (cytosol)

408. 1,2-Diacyl-sn-glycerol acylhydrolase (rxn06218), EC 3.1.1.3
   H2O + 1,2-Diacyl-sn-glycerol => Carboxylic acid + H+ + 2-Glyceride  (cytosol)

409. acyl-[acyl-carrier-protein]:NAD+ oxidoreductase (rxn05994), EC 1.3.1.9
   NADH + H+ + trans-2,3-Dehydroacyl-[acyl-carrier protein] => NAD + Acyl-[acyl-carrier protein]  (cytosol)

410. Acyl-[acyl-carrier protein]:NADP+ oxidoreductase (A-specific) (rxn05995), EC 1.3.1.10, 1.3.1.39
   NADPH + H+ + trans-2,3-Dehydroacyl-[acyl-carrier protein] => NADP + Acyl-[acyl-carrier protein]  (cytosol)

411. NADH:ubiquinone oxidoreductase (rxn06108), EC 1.6.5.3
   NADH + H+ + Q => NAD + QH2  (cytosol)

412. ATP:protein-L-histidine N(pi)-phosphotransferase (rxn06197), EC 2.7.13.1
   ADP + H+ + Protein N-pros-phosphohistidine => ATP + Protein histidine  (cytosol)

413. UDP-N-acetyl-D-glucosamine:phosphatidylinositol (rxn06209), EC 2.4.1.198
   UDP-N-acetylglucosamine + 1-Phosphatidyl-myo-inositol <=> UDP + N-Acetyl-D-glucosaminylphosphatidylinositol  (cytosol)

414. Hydorogen-peroxide:hydrogen-peroxide oxidoreductase (rxn06212), EC 1.11.1.6
   2 O2 + 2 3-Hydroxyanthranilate => 2 H2O2 + 2 H+ + Cinnavalininate  (cytosol)

415. UDPgalactose:beta-D-galactosyl-1,4-N-acetyl-D-glucosaminide (rxn06244), EC 2.4.1.87
   UDP-galactose + beta-D-Galactosyl-1,4-N-acetyl-D-glucosaminyl-R <=> UDP + alpha-D-Galactosyl-1,3-beta-D-galactosyl-1,4-N-acetyl-D- glucosaminyl-R  (cytosol)

416. rxn06285, EC 2.1.1.72
   S-Adenosyl-L-methionine + DNA adenine => S-Adenosyl-homocysteine + H+ + DNA 6-methylaminopurine  (cytosol)